Threonine and Homoserine Biosynthesis in [Mannheimia] succiniciproducens MBEL55E
Subsystem of Mannheimia succiniciproducens MBEL55E SEED model (ModelSEED/ProjectNotebooks), a genome-scale metabolic model of [Mannheimia] succiniciproducens MBEL55E. It holds 4 reactions and 4 genes.

- ATP + L-Aspartate + H+ ⇌ ADP + 4-Phospho-L-aspartate in the cytosol. ATP:L-aspartate 4-phosphotransferase (EC 2.7.2.4), encoded by peg.1517 or peg.1597.
- NADPH + 4-Phospho-L-aspartate → NADP + Phosphate + L-Aspartate4-semialdehyde in the cytosol. L-Aspartate-4-semialdehyde:NADP+ oxidoreductase (phosphorylating) (EC 1.2.1.11), encoded by peg.6.
- NAD + L-Homoserine ⇌ NADH + H+ + L-Aspartate4-semialdehyde in the cytosol. L-Homoserine:NAD+ oxidoreductase (EC 1.1.1.3), encoded by peg.1597.
- H2O + O-Phospho-L-homoserine → Phosphate + H+ + L-Threonine in the cytosol. O-Phospho-L-homoserine phospho-lyase (adding water) (EC 4.2.3.1), encoded by peg.1595.

Genes: peg.1517, peg.1597, peg.6, peg.1595